Pathway: Lipoic acid metabolism - Mesorhizobium sp. INR15
KEGG pathway meir00785
Organism: Mesorhizobium sp. INR15 (Prokaryotes > Bacteria > Alphaproteobacteria > Hyphomicrobiales)
Projected from a reference pathway through KEGG orthologs, so not all of it need apply to this organism.
Only part of this genome's gene assignments is listed here.
Class: Metabolism > Metabolism of cofactors and vitamins

Reactions
[Dihydrolipoyllysine-residue succinyltransferase] S-glutaryldihydrolipoyllysine => Enzyme N6-(dihydrolipoyl)lysine + Glutaryl-CoA. Glutaryl-CoA + Enzyme N6-(dihydrolipoyl)lysine <=> CoA + [Dihydrolipoyllysine-residue succinyltransferase] S-glutaryldihydrolipoyllysine (R02571, EC 2.3.1.61). Catalysed by 2-oxoglutarate dehydrogenase E2 component (dihydrolipoamide succinyltransferase): odhB (GA829_05610).
[Dihydrolipoyllysine-residue succinyltransferase] S-succinyldihydrolipoyllysine => Succinyl-CoA + Enzyme N6-(dihydrolipoyl)lysine. Succinyl-CoA + Enzyme N6-(dihydrolipoyl)lysine <=> CoA + [Dihydrolipoyllysine-residue succinyltransferase] S-succinyldihydrolipoyllysine (R02570, EC 2.3.1.61). Catalysed by 2-oxoglutarate dehydrogenase E2 component (dihydrolipoamide succinyltransferase): odhB.
